Biosynthesis of amino acids - Shewanella aestuarii
KEGG pathway saes01230
Organism: Shewanella aestuarii (Prokaryotes > Bacteria > other Gammaproteobacteria > Shewanella)
Derived from the reference map by orthology, which does not show that the pathway is active here.
Class: Pathway map

Valine/isoleucine biosynthesis, pyruvate => valine / 2-oxobutanoate => isoleucine (module M00019, complete in this genome):
1. Pyruvate => (S)-2-Acetolactate. (S)-2-Acetolactate + CO2 <=> 2 Pyruvate (R00226, EC 2.2.1.6). Catalysed by acetolactate synthase I/II/III large subunit: HBH39_06035, HBH39_15970; acetolactate synthase I/III small subunit: ilvN (HBH39_06030); acetolactate synthase II small subunit: ilvM (HBH39_15965).
2. (S)-2-Acetolactate <=> 3-Hydroxy-3-methyl-2-oxobutanoic acid (R05071, EC 1.1.1.86). Catalysed by ketol-acid reductoisomerase: ilvC (HBH39_15975).
3. 3-Hydroxy-3-methyl-2-oxobutanoic acid => (R)-2,3-Dihydroxy-3-methylbutanoate. (R)-2,3-Dihydroxy-3-methylbutanoate + NADP+ <=> 3-Hydroxy-3-methyl-2-oxobutanoic acid + NADPH + H+ (R04440, EC 1.1.1.86). Catalysed by ketol-acid reductoisomerase: ilvC.
- Alternative to steps 2-3: (S)-2-Acetolactate => (R)-2,3-Dihydroxy-3-methylbutanoate. (R)-2,3-Dihydroxy-3-methylbutanoate + NADP+ <=> (S)-2-Acetolactate + NADPH + H+ (R04439, EC 1.1.1.86). Catalysed by ketol-acid reductoisomerase: ilvC.
4. (R)-2,3-Dihydroxy-3-methylbutanoate => 3-Methyl-2-oxobutanoic acid. (R)-2,3-Dihydroxy-3-methylbutanoate <=> 3-Methyl-2-oxobutanoic acid + H2O (R04441, EC 4.2.1.9). Catalysed by dihydroxy-acid dehydratase: ilvD (HBH39_15960).
5. 3-Methyl-2-oxobutanoic acid <=> L-Valine. L-Valine + 2-Oxoglutarate <=> 3-Methyl-2-oxobutanoic acid + L-Glutamate (R01214, EC 2.6.1.42). Catalysed by branched-chain amino acid aminotransferase: HBH39_16005.
6. New starting compound: 2-Oxobutanoate => (S)-2-Aceto-2-hydroxybutanoate. Pyruvate + 2-Oxobutanoate <=> (S)-2-Aceto-2-hydroxybutanoate + CO2 (R08648, EC 2.2.1.6). Catalysed by acetolactate synthase I/II/III large subunit: HBH39_06035, HBH39_15970; acetolactate synthase I/III small subunit: ilvN; acetolactate synthase II small subunit: ilvM.
7. (S)-2-Aceto-2-hydroxybutanoate <=> (R)-3-Hydroxy-3-methyl-2-oxopentanoate (R05069, EC 1.1.1.86). Catalysed by ketol-acid reductoisomerase: ilvC.
8. (R)-3-Hydroxy-3-methyl-2-oxopentanoate => (R)-2,3-Dihydroxy-3-methylpentanoate. (R)-2,3-Dihydroxy-3-methylpentanoate + NADP+ <=> (R)-3-Hydroxy-3-methyl-2-oxopentanoate + NADPH + H+ (R05068, EC 1.1.1.86). Catalysed by ketol-acid reductoisomerase: ilvC.
9. (R)-2,3-Dihydroxy-3-methylpentanoate => (S)-3-Methyl-2-oxopentanoic acid. (R)-2,3-Dihydroxy-3-methylpentanoate <=> (S)-3-Methyl-2-oxopentanoic acid + H2O (R05070, EC 4.2.1.9). Catalysed by dihydroxy-acid dehydratase: ilvD.
10. (S)-3-Methyl-2-oxopentanoic acid <=> L-Isoleucine. L-Isoleucine + 2-Oxoglutarate <=> (S)-3-Methyl-2-oxopentanoic acid + L-Glutamate (R02199, EC 2.6.1.42). Catalysed by branched-chain amino acid aminotransferase: HBH39_16005.

Methionine biosynthesis, aspartate => homoserine => methionine (module M00017, complete in this genome):
1. L-Aspartate => 4-Phospho-L-aspartate. ATP + L-Aspartate <=> ADP + 4-Phospho-L-aspartate (R00480, EC 2.7.2.4). Catalysed by aspartate kinase: lysC (HBH39_02940); bifunctional aspartokinase / homoserine dehydrogenase 1: thrA (HBH39_12585); bifunctional aspartokinase / homoserine dehydrogenase 2: HBH39_15590.
2. 4-Phospho-L-aspartate => L-Aspartate 4-semialdehyde. L-Aspartate 4-semialdehyde + Orthophosphate + NADP+ <=> 4-Phospho-L-aspartate + NADPH + H+ (R02291, EC 1.2.1.11). Catalysed by aspartate-semialdehyde dehydrogenase: HBH39_06320.
3. L-Aspartate 4-semialdehyde => L-Homoserine. L-Homoserine + NAD+ <=> L-Aspartate 4-semialdehyde + NADH + H+ (R01773, EC 1.1.1.3). Catalysed by bifunctional aspartokinase / homoserine dehydrogenase 1: thrA; bifunctional aspartokinase / homoserine dehydrogenase 2: HBH39_15590. Alternatively: L-Homoserine + NADP+ <=> L-Aspartate 4-semialdehyde + NADPH + H+ (R01775, EC 1.1.1.3). Catalysed by bifunctional aspartokinase / homoserine dehydrogenase 1: thrA; bifunctional aspartokinase / homoserine dehydrogenase 2: HBH39_15590.
4. L-Homoserine => O-Succinyl-L-homoserine. Succinyl-CoA + L-Homoserine <=> CoA + O-Succinyl-L-homoserine (R01777, EC 2.3.1.46). Catalysed by homoserine O-succinyltransferase/O-acetyltransferase: metA (HBH39_10890).
5. O-Succinyl-L-homoserine => L-Cystathionine. O-Succinyl-L-homoserine + L-Cysteine <=> L-Cystathionine + Succinate (R03260, EC 2.5.1.48). Catalysed by cystathionine gamma-synthase: metB (HBH39_15595).
6. From the product of step 3: L-Homoserine => O-Phospho-L-homoserine. ATP + L-Homoserine <=> ADP + O-Phospho-L-homoserine (R01771, EC 2.7.1.39). Catalysed by homoserine kinase: thrB (HBH39_12580).
7. O-Phospho-L-homoserine => L-Cystathionine. Reaction R13363. No gene is listed for this step.
8. L-Cystathionine => L-Homocysteine. L-Cystathionine + H2O <=> L-Homocysteine + Ammonia + Pyruvate (R01286, EC 4.4.1.13). Catalysed by cysteine-S-conjugate beta-lyase: HBH39_10215.
9. L-Homocysteine => L-Methionine. 5-Methyltetrahydrofolate + L-Homocysteine <=> Tetrahydrofolate + L-Methionine (R00946, EC 2.1.1.13). Catalysed by 5-methyltetrahydrofolate--homocysteine methyltransferase: metH (HBH39_13710).

Histidine biosynthesis, PRPP => histidine (module M00026, complete in this genome):
1. 5-Phospho-alpha-D-ribose 1-diphosphate => 1-(5-Phospho-D-ribosyl)-ATP. 1-(5-Phospho-D-ribosyl)-ATP + Diphosphate <=> ATP + 5-Phospho-alpha-D-ribose 1-diphosphate (R01071, EC 2.4.2.17). Catalysed by ATP phosphoribosyltransferase: hisG (HBH39_07565).
2. 1-(5-Phospho-D-ribosyl)-ATP => Phosphoribosyl-AMP. 1-(5-Phospho-D-ribosyl)-ATP + H2O <=> Phosphoribosyl-AMP + Diphosphate (R04035, EC 3.6.1.31). Catalysed by phosphoribosyl-AMP cyclohydrolase / phosphoribosyl-ATP pyrophosphohydrolase: HBH39_07600.
3. Phosphoribosyl-AMP => 5-(5-Phospho-D-ribosylaminoformimino)-1-(5-phosphoribosyl)-imidazole-4-carboxamide. Phosphoribosyl-AMP + H2O <=> 5-(5-Phospho-D-ribosylaminoformimino)-1-(5-phosphoribosyl)-imidazole-4-carboxamide (R04037, EC 3.5.4.19). Catalysed by phosphoribosyl-AMP cyclohydrolase / phosphoribosyl-ATP pyrophosphohydrolase: HBH39_07600.
4. 5-(5-Phospho-D-ribosylaminoformimino)-1-(5-phosphoribosyl)-imidazole-4-carboxamide <=> N-(5'-Phospho-D-1'-ribulosylformimino)-5-amino-1-(5''-phospho-D-ribosyl)-4-imidazolecarboxamide (R04640, EC 5.3.1.16). Catalysed by phosphoribosylformimino-5-aminoimidazole carboxamide ribotide isomerase: hisA (HBH39_07590).
5. N-(5'-Phospho-D-1'-ribulosylformimino)-5-amino-1-(5''-phospho-D-ribosyl)-4-imidazolecarboxamide => D-erythro-1-(Imidazol-4-yl)glycerol 3-phosphate. N-(5'-Phospho-D-1'-ribulosylformimino)-5-amino-1-(5''-phospho-D-ribosyl)-4-imidazolecarboxamide + L-Glutamine <=> D-erythro-1-(Imidazol-4-yl)glycerol 3-phosphate + 1-(5'-Phosphoribosyl)-5-amino-4-imidazolecarboxamide + L-Glutamate (R04558, EC 4.3.2.10). Catalysed by imidazole glycerol-phosphate synthase subunit HisF: hisF (HBH39_07595); imidazole glycerol-phosphate synthase subunit HisH: hisH (HBH39_07585).
6. D-erythro-1-(Imidazol-4-yl)glycerol 3-phosphate => 3-(Imidazol-4-yl)-2-oxopropyl phosphate. D-erythro-1-(Imidazol-4-yl)glycerol 3-phosphate <=> 3-(Imidazol-4-yl)-2-oxopropyl phosphate + H2O (R03457, EC 4.2.1.19). Catalysed by imidazoleglycerol-phosphate dehydratase / histidinol-phosphatase: hisB (HBH39_07580).
7. 3-(Imidazol-4-yl)-2-oxopropyl phosphate => L-Histidinol phosphate. L-Histidinol phosphate + 2-Oxoglutarate <=> 3-(Imidazol-4-yl)-2-oxopropyl phosphate + L-Glutamate (R03243, EC 2.6.1.9). Catalysed by histidinol-phosphate aminotransferase: HBH39_07575.
8. L-Histidinol phosphate => L-Histidinol. L-Histidinol phosphate + H2O <=> L-Histidinol + Orthophosphate (R03013, EC 3.1.3.15). Catalysed by imidazoleglycerol-phosphate dehydratase / histidinol-phosphatase: hisB.
9. L-Histidinol => L-Histidinal. L-Histidinol + NAD+ <=> L-Histidinal + NADH + H+ (R03012, EC 1.1.1.23). Catalysed by histidinol dehydrogenase: hisD (HBH39_07570).
10. L-Histidinal => L-Histidine. L-Histidinal + H2O + NAD+ <=> L-Histidine + NADH + H+ (R01163, EC 1.1.1.23). Catalysed by histidinol dehydrogenase: hisD.

Tryptophan biosynthesis, chorismate => tryptophan (module M00023, complete in this genome):
1. Chorismate => Anthranilate. Chorismate + Ammonia <=> Anthranilate + Pyruvate + H2O (R00985, EC 4.1.3.27). Catalysed by anthranilate synthase component I: HBH39_06650; anthranilate synthase component II: HBH39_06645. Alternatively: Chorismate + L-Glutamine <=> Anthranilate + Pyruvate + L-Glutamate (R00986, EC 4.1.3.27). Catalysed by anthranilate synthase component I: HBH39_06650; anthranilate synthase component II: HBH39_06645.
2. Anthranilate => N-(5-Phospho-D-ribosyl)anthranilate. N-(5-Phospho-D-ribosyl)anthranilate + Diphosphate <=> Anthranilate + 5-Phospho-alpha-D-ribose 1-diphosphate (R01073, EC 2.4.2.18). Catalysed by anthranilate phosphoribosyltransferase: trpD (HBH39_06640).
3. N-(5-Phospho-D-ribosyl)anthranilate <=> 1-(2-Carboxyphenylamino)-1-deoxy-D-ribulose 5-phosphate (R03509, EC 5.3.1.24). Catalysed by indole-3-glycerol phosphate synthase / phosphoribosylanthranilate isomerase: trpCF (HBH39_06635).
4. 1-(2-Carboxyphenylamino)-1-deoxy-D-ribulose 5-phosphate => Indoleglycerol phosphate. 1-(2-Carboxyphenylamino)-1-deoxy-D-ribulose 5-phosphate <=> Indoleglycerol phosphate + CO2 + H2O (R03508, EC 4.1.1.48). Catalysed by indole-3-glycerol phosphate synthase / phosphoribosylanthranilate isomerase: trpCF.
5. Indoleglycerol phosphate => L-Tryptophan. L-Serine + Indoleglycerol phosphate <=> L-Tryptophan + D-Glyceraldehyde 3-phosphate + H2O (R02722, EC 4.2.1.20). Catalysed by tryptophan synthase alpha chain: trpA (HBH39_06625); tryptophan synthase beta chain: trpB (HBH39_06630).

Glycolysis, core module involving three-carbon compounds (module M00002, complete in this genome):
1. Glycerone phosphate <=> D-Glyceraldehyde 3-phosphate. D-Glyceraldehyde 3-phosphate <=> Glycerone phosphate (R01015, EC 5.3.1.1). Catalysed by triosephosphate isomerase (TIM): HBH39_04110.
2. D-Glyceraldehyde 3-phosphate <=> 3-Phospho-D-glyceroyl phosphate. D-Glyceraldehyde 3-phosphate + Orthophosphate + NAD+ <=> 3-Phospho-D-glyceroyl phosphate + NADH + H+ (R01061, EC 1.2.1.12). Catalysed by glyceraldehyde 3-phosphate dehydrogenase (phosphorylating): gap (HBH39_07970), HBH39_07980.
3. 3-Phospho-D-glyceroyl phosphate <=> 3-Phospho-D-glycerate. ATP + 3-Phospho-D-glycerate <=> ADP + 3-Phospho-D-glyceroyl phosphate (R01512, EC 2.7.2.3). Catalysed by phosphoglycerate kinase: HBH39_14425.
4. 3-Phospho-D-glycerate <=> 2-Phospho-D-glycerate. 2-Phospho-D-glycerate <=> 3-Phospho-D-glycerate (R01518, EC 5.4.2.12). Catalysed by 2,3-bisphosphoglycerate-independent phosphoglycerate mutase: HBH39_17250.
5. 2-Phospho-D-glycerate <=> Phosphoenolpyruvate. 2-Phospho-D-glycerate <=> Phosphoenolpyruvate + H2O (R00658, EC 4.2.1.11). Catalysed by enolase 1/2/3: eno (HBH39_04385).
6. Phosphoenolpyruvate => Pyruvate. ATP + Pyruvate <=> ADP + Phosphoenolpyruvate (R00200, EC 2.7.1.40). Catalysed by pyruvate kinase: pyk (HBH39_08515).

Pentose phosphate pathway, non-oxidative phase, fructose-6P => ribose-5P (module M00007, complete in this genome):
1. D-Fructose 6-phosphate + D-Glyceraldehyde 3-phosphate <=> D-Erythrose 4-phosphate + D-Xylulose 5-phosphate (R01067, EC 2.2.1.1). Catalysed by transketolase: tkt (HBH39_14435).
2. D-Erythrose 4-phosphate + D-Fructose 6-phosphate <=> Sedoheptulose 7-phosphate + D-Glyceraldehyde 3-phosphate. Sedoheptulose 7-phosphate + D-Glyceraldehyde 3-phosphate <=> D-Erythrose 4-phosphate + D-Fructose 6-phosphate (R08575, EC 2.2.1.2). Catalysed by transaldolase: tal (HBH39_12555).
3. Sedoheptulose 7-phosphate + D-Glyceraldehyde 3-phosphate <=> D-Ribose 5-phosphate + D-Xylulose 5-phosphate (R01641, EC 2.2.1.1). Catalysed by transketolase: tkt.
4. D-Xylulose 5-phosphate <=> D-Ribulose 5-phosphate. D-Ribulose 5-phosphate <=> D-Xylulose 5-phosphate (R01529, EC 5.1.3.1). Catalysed by ribulose-phosphate 3-epimerase: rpe (HBH39_16170).
5. D-Ribulose 5-phosphate <=> D-Ribose 5-phosphate. D-Ribose 5-phosphate <=> D-Ribulose 5-phosphate (R01056, EC 5.3.1.6). Catalysed by ribose 5-phosphate isomerase A: rpiA (HBH39_13770).

Citrate cycle, first carbon oxidation, oxaloacetate => 2-oxoglutarate (module M00010, complete in this genome):
1. Oxaloacetate + Acetyl-CoA => Citrate. Citrate + CoA <=> Acetyl-CoA + H2O + Oxaloacetate (R00351, EC 2.3.3.1, 2.3.3.5). Catalysed by citrate synthase: HBH39_10070; 2-methylcitrate synthase: prpC (HBH39_08130).
2. Citrate => Isocitrate. Citrate <=> cis-Aconitate + H2O (R01325, EC 4.2.1.3). Catalysed by aconitate hydratase 2 / 2-methylisocitrate dehydratase: acnB (HBH39_01600). Then: Isocitrate <=> cis-Aconitate + H2O (R01900, EC 4.2.1.3). Catalysed by aconitate hydratase 2 / 2-methylisocitrate dehydratase: acnB. Alternatively: Citrate <=> Isocitrate (R01324, EC 4.2.1.3). Catalysed by aconitate hydratase 2 / 2-methylisocitrate dehydratase: acnB.
3. Isocitrate => 2-Oxoglutarate. Isocitrate + NADP+ <=> Oxalosuccinate + NADPH + H+ (R01899, EC 1.1.1.42). Catalysed by isocitrate dehydrogenase: HBH39_09955. Then: Oxalosuccinate <=> 2-Oxoglutarate + CO2 (R00268, EC 1.1.1.42). Catalysed by isocitrate dehydrogenase: HBH39_09955. Alternatively: Isocitrate + NADP+ <=> 2-Oxoglutarate + CO2 + NADPH + H+ (R00267, EC 1.1.1.42). Catalysed by isocitrate dehydrogenase: HBH39_09955. Alternatively: Isocitrate + NAD+ <=> 2-Oxoglutarate + CO2 + NADH + H+ (R00709, EC 1.1.1.41). Catalysed by isocitrate dehydrogenase (NAD+): HBH39_05560.

Serine biosynthesis, glycerate-3P => serine (module M00020, complete in this genome):
1. 3-Phospho-D-glycerate <=> 3-Phosphonooxypyruvate. 3-Phospho-D-glycerate + NAD+ <=> 3-Phosphonooxypyruvate + NADH + H+ (R01513, EC 1.1.1.95). Catalysed by D-3-phosphoglycerate dehydrogenase / 2-oxoglutarate reductase: serA (HBH39_02685).
2. 3-Phosphonooxypyruvate <=> O-Phospho-L-serine. O-Phospho-L-serine + 2-Oxoglutarate <=> 3-Phosphonooxypyruvate + L-Glutamate (R04173, EC 2.6.1.52). Catalysed by phosphoserine aminotransferase: serC (HBH39_09115).
3. O-Phospho-L-serine => L-Serine. O-Phospho-L-serine + H2O <=> L-Serine + Orthophosphate (R00582, EC 3.1.3.3). Catalysed by phosphoserine phosphatase: serB (HBH39_04220).

Phenylalanine biosynthesis, chorismate => phenylpyruvate => phenylalanine (module M00024, complete in this genome):
1. Chorismate <=> Prephenate (R01715, EC 5.4.99.5). Catalysed by chorismate mutase / prephenate dehydratase: HBH39_12620; chorismate mutase / prephenate dehydrogenase: tyrA (HBH39_12630).
2. Prephenate => Phenylpyruvate. Prephenate <=> Phenylpyruvate + H2O + CO2 (R01373, EC 4.2.1.51). Catalysed by chorismate mutase / prephenate dehydratase: HBH39_12620.
3. Phenylpyruvate => L-Phenylalanine. L-Phenylalanine + 2-Oxoglutarate <=> Phenylpyruvate + L-Glutamate (R00694, EC 2.6.1.1, 2.6.1.57, 2.6.1.9). Catalysed by aspartate aminotransferase: HBH39_09110; histidinol-phosphate aminotransferase: HBH39_07575; aromatic-amino-acid transaminase: HBH39_08735.

Tyrosine biosynthesis, chorismate => HPP => tyrosine (module M00025, complete in this genome):
1. Chorismate => Prephenate. Reaction R01715 (HBH39_12620, tyrA), as in step 1 of module M00024.
2. Prephenate => 3-(4-Hydroxyphenyl)pyruvate. Prephenate + NAD+ <=> 3-(4-Hydroxyphenyl)pyruvate + CO2 + NADH + H+ (R01728, EC 1.3.1.12). Catalysed by chorismate mutase / prephenate dehydrogenase: tyrA.
3. 3-(4-Hydroxyphenyl)pyruvate => L-Tyrosine. L-Tyrosine + 2-Oxoglutarate <=> 3-(4-Hydroxyphenyl)pyruvate + L-Glutamate (R00734, EC 2.6.1.1, 2.6.1.57, 2.6.1.9). Catalysed by aspartate aminotransferase: HBH39_09110; histidinol-phosphate aminotransferase: HBH39_07575; aromatic-amino-acid transaminase: HBH39_08735.

Proline biosynthesis, glutamate => proline (module M00015, complete in this genome):
1. L-Glutamate => L-Glutamyl 5-phosphate. ATP + L-Glutamate <=> ADP + L-Glutamyl 5-phosphate (R00239, EC 2.7.2.11). Catalysed by glutamate 5-kinase: proB (HBH39_13635).
2. L-Glutamyl 5-phosphate => L-Glutamate 5-semialdehyde. L-Glutamate 5-semialdehyde + Orthophosphate + NADP+ <=> L-Glutamyl 5-phosphate + NADPH + H+ (R03313, EC 1.2.1.41). Catalysed by glutamate-5-semialdehyde dehydrogenase: HBH39_13100, HBH39_13630.
3. L-Glutamate 5-semialdehyde => (S)-1-Pyrroline-5-carboxylate. L-Glutamate 5-semialdehyde <=> (S)-1-Pyrroline-5-carboxylate + H2O (R03314). Non-enzymatic.
4. (S)-1-Pyrroline-5-carboxylate => L-Proline. L-Proline + NADP+ <=> (S)-1-Pyrroline-5-carboxylate + NADPH + H+ (R01251, EC 1.5.1.2). Catalysed by pyrroline-5-carboxylate reductase: HBH39_12275.

Arginine biosynthesis, ornithine => arginine (module M00844, complete in this genome):
1. Carbamoyl phosphate + L-Ornithine => L-Citrulline. Carbamoyl phosphate + L-Ornithine <=> Orthophosphate + L-Citrulline (R01398, EC 2.1.3.3). Catalysed by ornithine carbamoyltransferase: HBH39_00990.
2. L-Citrulline + L-Aspartate => N-(L-Arginino)succinate. ATP + L-Citrulline + L-Aspartate <=> AMP + Diphosphate + N-(L-Arginino)succinate (R01954, EC 6.3.4.5). Catalysed by argininosuccinate synthase: HBH39_00995.
3. N-(L-Arginino)succinate => L-Arginine + Fumarate. N-(L-Arginino)succinate <=> Fumarate + L-Arginine (R01086, EC 4.3.2.1). Catalysed by argininosuccinate lyase: argH (HBH39_01000).

Cysteine biosynthesis, serine => cysteine (module M00021, complete in this genome):
1. L-Serine => O-Acetyl-L-serine. L-Serine + Acetyl-CoA <=> O-Acetyl-L-serine + CoA (R00586, EC 2.3.1.30). Catalysed by serine O-acetyltransferase: cysE (HBH39_06965).
2. O-Acetyl-L-serine + Hydrogen sulfide => L-Cysteine. O-Acetyl-L-serine + Hydrogen sulfide <=> L-Cysteine + Acetate (R00897, EC 2.5.1.47). Catalysed by cysteine synthase: cysK (HBH39_06785), HBH39_08450.

Lysine biosynthesis, succinyl-DAP pathway, aspartate => lysine (module M00016, partly present):
1. L-Aspartate => 4-Phospho-L-aspartate. Reaction R00480 (lysC, thrA, HBH39_15590), as in step 1 of module M00017.
2. 4-Phospho-L-aspartate => L-Aspartate 4-semialdehyde. Reaction R02291 (HBH39_06320), as in step 2 of module M00017.
3. L-Aspartate 4-semialdehyde => (2S,4S)-4-Hydroxy-2,3,4,5-tetrahydrodipicolinate. L-Aspartate 4-semialdehyde + Pyruvate <=> (2S,4S)-4-Hydroxy-2,3,4,5-tetrahydrodipicolinate + H2O (R10147, EC 4.3.3.7). Catalysed by 4-hydroxy-tetrahydrodipicolinate synthase: HBH39_08160.
4. (2S,4S)-4-Hydroxy-2,3,4,5-tetrahydrodipicolinate => 2,3,4,5-Tetrahydrodipicolinate. 2,3,4,5-Tetrahydrodipicolinate + NAD+ + H2O <=> (2S,4S)-4-Hydroxy-2,3,4,5-tetrahydrodipicolinate + NADH + H+ (R04198, EC 1.17.1.8). Catalysed by 4-hydroxy-tetrahydrodipicolinate reductase: dapB (HBH39_13160). Alternatively: 2,3,4,5-Tetrahydrodipicolinate + NADP+ + H2O <=> (2S,4S)-4-Hydroxy-2,3,4,5-tetrahydrodipicolinate + NADPH + H+ (R04199, EC 1.17.1.8). Catalysed by 4-hydroxy-tetrahydrodipicolinate reductase: dapB.
5. 2,3,4,5-Tetrahydrodipicolinate => N-Succinyl-2-L-amino-6-oxoheptanedioate. Succinyl-CoA + 2,3,4,5-Tetrahydrodipicolinate + H2O <=> CoA + N-Succinyl-2-L-amino-6-oxoheptanedioate (R04365, EC 2.3.1.117). Catalysed by 2,3,4,5-tetrahydropyridine-2,6-dicarboxylate N-succinyltransferase: dapD (HBH39_11035).
6. N-Succinyl-2-L-amino-6-oxoheptanedioate => N-Succinyl-LL-2,6-diaminoheptanedioate. Reaction R04475. No gene is listed for this step.
7. N-Succinyl-LL-2,6-diaminoheptanedioate => LL-2,6-Diaminoheptanedioate. N-Succinyl-LL-2,6-diaminoheptanedioate + H2O <=> Succinate + LL-2,6-Diaminoheptanedioate (R02734, EC 3.5.1.18). Catalysed by succinyl-diaminopimelate desuccinylase: dapE (HBH39_09655).
8. LL-2,6-Diaminoheptanedioate <=> meso-2,6-Diaminoheptanedioate (R02735, EC 5.1.1.7). Catalysed by diaminopimelate epimerase: dapF (HBH39_15755).
9. meso-2,6-Diaminoheptanedioate => L-Lysine. meso-2,6-Diaminoheptanedioate <=> L-Lysine + CO2 (R00451, EC 4.1.1.20). Catalysed by diaminopimelate decarboxylase: lysA (HBH39_15760).

Arginine biosynthesis, glutamate => acetylcitrulline => arginine (module M00845, partly present):
1. L-Glutamate => N-Acetyl-L-glutamate. Acetyl-CoA + L-Glutamate <=> CoA + N-Acetyl-L-glutamate (R00259, EC 2.3.1.1). Catalysed by amino-acid N-acetyltransferase: argA (HBH39_01200).
2. N-Acetyl-L-glutamate => N-Acetyl-L-glutamate 5-phosphate. ATP + N-Acetyl-L-glutamate <=> ADP + N-Acetyl-L-glutamate 5-phosphate (R02649, EC 2.7.2.8). Catalysed by acetylglutamate kinase: argB (HBH39_00985).
3. N-Acetyl-L-glutamate 5-phosphate => N-Acetyl-L-glutamate 5-semialdehyde. N-Acetyl-L-glutamate 5-semialdehyde + Orthophosphate + NADP+ <=> N-Acetyl-L-glutamate 5-phosphate + NADPH + H+ (R03443, EC 1.2.1.38). Catalysed by N-acetyl-gamma-glutamyl-phosphate reductase: argC (HBH39_00980).
4. N-Acetyl-L-glutamate 5-semialdehyde => N-Acetylornithine. Reaction R02283. No gene is listed for this step.
5. N-Acetylornithine + Carbamoyl phosphate => N-Acetyl-L-citrulline. Reaction R07245. No gene is listed for this step.
6. N-Acetyl-L-citrulline => L-Citrulline. N-Acetyl-L-citrulline + H2O <=> Acetate + L-Citrulline (R09107, EC 3.5.1.16). Catalysed by acetylornithine deacetylase: argE (HBH39_00975).
7. L-Citrulline + L-Aspartate => N-(L-Arginino)succinate. Reaction R01954 (HBH39_00995), as in step 2 of module M00844.
8. N-(L-Arginino)succinate => L-Arginine + Fumarate. Reaction R01086 (argH), as in step 3 of module M00844.

Shikimate pathway, phosphoenolpyruvate + erythrose-4P => chorismate (module M00022, partly present):
1. Phosphoenolpyruvate + D-Erythrose 4-phosphate => 2-Dehydro-3-deoxy-D-arabino-heptonate 7-phosphate. Phosphoenolpyruvate + D-Erythrose 4-phosphate + H2O <=> 2-Dehydro-3-deoxy-D-arabino-heptonate 7-phosphate + Orthophosphate (R01826, EC 2.5.1.54). Catalysed by 3-deoxy-7-phosphoheptulonate synthase: HBH39_10120, HBH39_12635, aroG (HBH39_14520).
2. 2-Dehydro-3-deoxy-D-arabino-heptonate 7-phosphate => 3-Dehydroquinate. 2-Dehydro-3-deoxy-D-arabino-heptonate 7-phosphate <=> 3-Dehydroquinate + Orthophosphate (R03083, EC 4.2.3.4). Catalysed by 3-dehydroquinate synthase: aroB (HBH39_01495).
3. 3-Dehydroquinate => 3-Dehydroshikimate. 3-Dehydroquinate <=> 3-Dehydroshikimate + H2O (R03084, EC 4.2.1.10). Catalysed by 3-dehydroquinate dehydratase II: aroQ (HBH39_15680).
4. 3-Dehydroshikimate => Shikimate. Shikimate + NADP+ <=> 3-Dehydroshikimate + NADPH + H+ (R02413, EC 1.1.1.25). Catalysed by shikimate dehydrogenase: aroE (HBH39_00170).
5. Shikimate => Shikimate 3-phosphate. ATP + Shikimate <=> ADP + Shikimate 3-phosphate (R02412, EC 2.7.1.71). Catalysed by shikimate kinase: aroK (HBH39_01490).
6. Shikimate 3-phosphate => 5-O-(1-Carboxyvinyl)-3-phosphoshikimate. Reaction R03460. No gene is listed for this step.
7. 5-O-(1-Carboxyvinyl)-3-phosphoshikimate => Chorismate. Reaction R01714. No gene is listed for this step.

Cysteine biosynthesis, methionine => cysteine (module M00609, partly present):
1. L-Methionine => S-Adenosyl-L-methionine. Orthophosphate + Diphosphate + S-Adenosyl-L-methionine <=> ATP + L-Methionine + H2O (R00177, EC 2.5.1.6). Catalysed by S-adenosylmethionine synthetase: HBH39_14440.
2. S-Adenosyl-L-methionine => S-Adenosyl-L-homocysteine. Reaction R10404. No gene is listed for this step.
3. S-Adenosyl-L-homocysteine => S-Ribosyl-L-homocysteine. S-Adenosyl-L-homocysteine + H2O <=> S-Ribosyl-L-homocysteine + Adenine (R00194, EC 3.2.2.9). Catalysed by adenosylhomocysteine nucleosidase: HBH39_12820.
4. S-Ribosyl-L-homocysteine => L-Homocysteine. S-Ribosyl-L-homocysteine <=> (S)-4,5-Dihydroxypentane-2,3-dione + L-Homocysteine (R01291, EC 4.4.1.21). Catalysed by S-ribosylhomocysteine lyase: luxS (HBH39_04030).
5. L-Homocysteine => L-Cystathionine. Reaction R10305. No gene is listed for this step.
6. L-Cystathionine => L-Cysteine. Reaction R01001. No gene is listed for this step.

Further reactions:
- L-Threonine => 2-Oxobutanoate. L-Threonine <=> 2-Oxobutanoate + Ammonia (R00996, EC 4.3.1.19). Catalysed by threonine dehydratase: ilvA (HBH39_15955).
- N-Acetylornithine => L-Ornithine. N-Acetylornithine + H2O <=> Acetate + L-Ornithine (R00669, EC 3.5.1.16). Catalysed by acetylornithine deacetylase: argE.
- O-Phospho-L-homoserine => L-Threonine. O-Phospho-L-homoserine + H2O <=> L-Threonine + Orthophosphate (R01466, EC 4.2.3.1). Catalysed by threonine synthase: thrC (HBH39_12575).
- D-Fructose 1,6-bisphosphate <=> D-Glyceraldehyde 3-phosphate. D-Fructose 1,6-bisphosphate <=> Glycerone phosphate + D-Glyceraldehyde 3-phosphate (R01068, EC 4.1.2.13). Catalysed by fructose-bisphosphate aldolase, class II: HBH39_14420.
- (R)-2-Methylmalate => 2-Methylmaleate. (R)-2-Methylmalate <=> 2-Methylmaleate + H2O (R03896, EC 4.2.1.35). Catalysed by 3-isopropylmalate/(R)-2-methylmalate dehydratase large subunit: leuC (HBH39_01240); 3-isopropylmalate/(R)-2-methylmalate dehydratase small subunit: leuD (HBH39_01245).
- 2-Methylmaleate => D-erythro-3-Methylmalate. 2-Methylmaleate + H2O <=> D-erythro-3-Methylmalate (R03898, EC 4.2.1.35). Catalysed by 3-isopropylmalate/(R)-2-methylmalate dehydratase large subunit: leuC; 3-isopropylmalate/(R)-2-methylmalate dehydratase small subunit: leuD.
- Prephenate => L-Arogenate. Oxaloacetate + L-Arogenate <=> L-Aspartate + Prephenate (R01731, EC 2.6.1.57). Catalysed by aromatic-amino-acid transaminase: HBH39_08735.
- L-Arogenate => L-Phenylalanine. L-Arogenate <=> L-Phenylalanine + H2O + CO2 (R00691, EC 4.2.1.51). Catalysed by chorismate mutase / prephenate dehydratase: HBH39_12620.
- D-Ribose 5-phosphate => 5-Phospho-alpha-D-ribose 1-diphosphate. ATP + D-Ribose 5-phosphate <=> AMP + 5-Phospho-alpha-D-ribose 1-diphosphate (R01049, EC 2.7.6.1). Catalysed by ribose-phosphate pyrophosphokinase: HBH39_03700.
- 3-Methyl-2-oxobutanoic acid => alpha-Isopropylmalate. alpha-Isopropylmalate + CoA <=> Acetyl-CoA + 3-Methyl-2-oxobutanoic acid + H2O (R01213, EC 2.3.3.13). Catalysed by 2-isopropylmalate synthase: leuA (HBH39_01230).
- alpha-Isopropylmalate => (2R,3S)-3-Isopropylmalate. (2R,3S)-3-Isopropylmalate <=> alpha-Isopropylmalate (R10170, EC 4.2.1.33). Catalysed by 3-isopropylmalate/(R)-2-methylmalate dehydratase large subunit: leuC; 3-isopropylmalate/(R)-2-methylmalate dehydratase small subunit: leuD.
- L-Aspartate <=> Oxaloacetate. L-Aspartate + 2-Oxoglutarate <=> Oxaloacetate + L-Glutamate (R00355, EC 2.6.1.1). Catalysed by aspartate aminotransferase: HBH39_09110.
- L-Aspartate => L-Alanine. L-Aspartate <=> L-Alanine + CO2 (R00397, EC 4.1.1.12). Catalysed by aspartate 4-decarboxylase: HBH39_15210.
- L-Aspartate => L-Asparagine. ATP + L-Aspartate + L-Glutamine + H2O <=> AMP + Diphosphate + L-Asparagine + L-Glutamate (R00578, EC 6.3.5.4). Catalysed by asparagine synthase (glutamine-hydrolysing): asnB (HBH39_09810).
- L-Glutamate => L-Glutamine. ATP + L-Glutamate + Ammonia <=> ADP + Orthophosphate + L-Glutamine (R00253, EC 6.3.1.2). Catalysed by glutamine synthetase: HBH39_13040, glnA (HBH39_16335).
- L-Glutamine => L-Glutamate. 2 L-Glutamate + NADP+ <=> L-Glutamine + 2-Oxoglutarate + NADPH + H+ (R00114, EC 1.4.1.13). Catalysed by glutamate synthase (NADPH) large chain: gltB (HBH39_12810); glutamate synthase (NADPH) small chain: HBH39_12815.
- Glycine <=> L-Serine. 5,10-Methylenetetrahydrofolate + Glycine + H2O <=> Tetrahydrofolate + L-Serine (R00945, EC 2.1.2.1). Catalysed by glycine hydroxymethyltransferase: HBH39_04305.
- L-Serine => Pyruvate. L-Serine <=> Pyruvate + Ammonia (R00220, EC 4.3.1.17, 4.3.1.19). Catalysed by L-serine dehydratase: HBH39_09795; threonine dehydratase: ilvA.
- 2-Oxoglutarate <=> L-Glutamate. L-Alanine + 2-Oxoglutarate <=> Pyruvate + L-Glutamate (R00258, EC 2.6.1.2). Catalysed by alanine-synthesizing transaminase: HBH39_08635.
- (S)-1-Pyrroline-5-carboxylate => L-Proline. L-Proline + NAD+ <=> (S)-1-Pyrroline-5-carboxylate + NADH + H+ (R01248, EC 1.5.1.2). Catalysed by pyrroline-5-carboxylate reductase: HBH39_12275.
- O-Phospho-L-serine => L-Cysteine. O-Phospho-L-serine + Hydrogen sulfide <=> L-Cysteine + Orthophosphate (R07274, EC 2.5.1.47). Catalysed by cysteine synthase: cysK, HBH39_08450.
- L-Phenylalanine => L-Tyrosine. Tetrahydrobiopterin + L-Phenylalanine + Oxygen <=> Dihydrobiopterin + L-Tyrosine + H2O (R01795, EC 1.14.16.1). Catalysed by phenylalanine-4-hydroxylase: HBH39_10640.
- L-Histidinol => L-Histidine. L-Histidinol + 2 NAD+ + H2O <=> L-Histidine + 2 NADH + 2 H+ (R01158, EC 1.1.1.23). Catalysed by histidinol dehydrogenase: hisD.
- L-Leucine <=> 4-Methyl-2-oxopentanoate. L-Leucine + 2-Oxoglutarate <=> 4-Methyl-2-oxopentanoate + L-Glutamate (R01090, EC 2.6.1.42). Catalysed by branched-chain amino acid aminotransferase: HBH39_16005.

Modules complete in this genome:
- Valine/isoleucine biosynthesis, pyruvate => valine / 2-oxobutanoate => isoleucine (M00019)
- Serine biosynthesis, glycerate-3P => serine (M00020)
- Cysteine biosynthesis, serine => cysteine (M00021)
- Tryptophan biosynthesis, chorismate => tryptophan (M00023)
- Phenylalanine biosynthesis, chorismate => phenylpyruvate => phenylalanine (M00024)
- Tyrosine biosynthesis, chorismate => HPP => tyrosine (M00025)
- Histidine biosynthesis, PRPP => histidine (M00026)
- Citrate cycle, first carbon oxidation, oxaloacetate => 2-oxoglutarate (M00010)
- Glycolysis, core module involving three-carbon compounds (M00002)
- PRPP biosynthesis, ribose-5P => PRPP (M00005)
- Pentose phosphate pathway, non-oxidative phase, fructose-6P => ribose-5P (M00007)
- Proline biosynthesis, glutamate => proline (M00015)
- Methionine biosynthesis, aspartate => homoserine => methionine (M00017)
- Threonine biosynthesis, aspartate => homoserine => threonine (M00018)
- Isoleucine biosynthesis, threonine => 2-oxobutanoate => isoleucine (M00570)
- Arginine biosynthesis, ornithine => arginine (M00844)
